AGORA2 Bacillus mycoides VDM019: Biosynthesis of 12-, 14- and 16-membered macrolides
Organism: Bacillus mycoides VDM019
3 reactions and 2 genes.

- Avermectin B2b aglycone + S-Adenosyl-L-methionine <-> S-Adenosyl-L-homocysteine + Avermectin A2b aglycone + H+ in the cytosol. S-Adenosyl-L-methionine: Avermectin B2b aglycone methyltransferase, encoded by IKK_RS05255 or WP_002186420.1.
- Avermectin B1a aglycone + S-Adenosyl-L-methionine <-> S-Adenosyl-L-homocysteine + Avermectin A1a aglycone + H+ in the cytosol. S-Adenosyl-L-methionine: Avermectin B1a aglycone methyltransferase, encoded by IKK_RS05255 or WP_002186420.1.
- Avermectin B1b aglycone + S-Adenosyl-L-methionine <-> S-Adenosyl-L-homocysteine + Avermectin A1b aglycone + H+ in the cytosol. S-Adenosyl-L-methionine:  Avermectin B1b aglycone methyltransferase, encoded by WP_002186420.1 or IKK_RS05255.